One subsystem of AGORA2 Lactobacillus paracasei Zhang, a genome-scale metabolic model of Lactobacillus paracasei Zhang, version 2.01: 5 reactions and 6 genes.
Reactions are grouped by the subsystem they have in other AGORA2 strains.

1. Dimethylallyltranstransferase, EC 2.5.1.1
   Dimethylallyl diphosphate + Isopentenyl diphosphate -> Geranyl diphosphate + Diphosphate  (cytoplasm)
   Genes: LCAZH_RS07790 and unknown genes

2. Geranyltranstransferase, EC 2.5.1.10
   Geranyl diphosphate + Isopentenyl diphosphate -> Farnesyl diphosphate + Diphosphate  (cytoplasm)
   Genes: (unknown gene and LCAZH_RS07790 and unknown genes or LCAZH_RS07790

3. Farnesyltranstransferase, EC 2.5.1.29
   Farnesyl diphosphate + Isopentenyl diphosphate -> 2-trans,6-trans,10-trans-geranylgeranyl diphosphate(3-) + Diphosphate  (cytoplasm)
   Genes: LCAZH_RS10125 or LCAZH_RS10790 or LCAZH_RS10785

4. Farnesyltranstransferase (Trans, Trans, Cis-Geranylgeranyl Diphosphate-Generating), EC 2.5.1.-
   Farnesyl diphosphate + Isopentenyl diphosphate -> Diphosphate + trans,trans,cis-Geranylgeranyl diphosphate  (cytoplasm)
   Genes: LCAZH_RS07525

5. Squalene epoxidase (nad[c])
   H+ + NADH + O2 + squalene -> (S)-2,3-epoxysqualene + H2O + NAD+  (cytoplasm)
   Genes: WP_003566155.1

Genes: LCAZH_RS07790, LCAZH_RS10125, LCAZH_RS10790, LCAZH_RS10785, LCAZH_RS07525, WP_003566155.1

Subsystem: Cholesterol metabolism